A KEGG organism pathway
Organism: Actinoplanes sp. SE50/110 (Prokaryotes > Bacteria > Actinomycetota > Actinoplanes)
Derived from the reference map by orthology, which does not show that the pathway is active here.

## Reactions
5-Fluoromuconolactone => 2-Maleylacetate. 5-Fluoromuconolactone + H2O <=> 2-Maleylacetate + Hydrofluoric acid (R08120, EC 3.1.1.45). Catalysed by carboxymethylenebutenolidase: ACPL_4311, cmbl (ACPL_8158).
4-Fluoromuconolactone => 2-Maleylacetate. 4-Fluoromuconolactone + H2O <=> 2-Maleylacetate + Hydrofluoric acid (R08121, EC 3.1.1.45). Catalysed by carboxymethylenebutenolidase: ACPL_4311, cmbl.

The pathway described above: Fluorobenzoate degradation - Actinoplanes sp. SE50/110
KEGG pathway ase00364
Class: Metabolism > Xenobiotics biodegradation and metabolism
